Glyoxylate and dicarboxylate metabolism - Burkholderia cenocepacia DDS 22E-1
KEGG pathway bcen00630
Organism: Burkholderia cenocepacia DDS 22E-1 (Prokaryotes > Bacteria > Betaproteobacteria > Burkholderia)
Genes are placed on KEGG's reference pathway by orthology. The organism may not use every step.
Class: Metabolism > Carbohydrate metabolism

Glyoxylate cycle (module M00012, complete in this genome):
(1) Acetyl-CoA + Oxaloacetate <=> Citrate. Citrate + CoA <=> Acetyl-CoA + H2O + Oxaloacetate (R00351, EC 2.3.3.1). Catalysed by citrate synthase: gltA (DM39_3984), DM39_2620.
(2) Citrate <=> cis-Aconitate. Citrate <=> cis-Aconitate + H2O (R01325, EC 4.2.1.3). Catalysed by aconitate hydratase: acnA (DM39_3995); aconitate hydratase 2 / 2-methylisocitrate dehydratase: acnB (DM39_3395).
(3) cis-Aconitate <=> Isocitrate. Isocitrate <=> cis-Aconitate + H2O (R01900, EC 4.2.1.3). Catalysed by aconitate hydratase: acnA; aconitate hydratase 2 / 2-methylisocitrate dehydratase: acnB.
(4) Isocitrate => Glyoxylate. Isocitrate <=> Succinate + Glyoxylate (R00479, EC 4.1.3.1). Catalysed by isocitrate/methylisocitrate lyase: aceA (DM39_2110), DM39_783.
(5) Acetyl-CoA + Glyoxylate <=> (S)-Malate. (S)-Malate + CoA <=> Acetyl-CoA + H2O + Glyoxylate (R00472, EC 2.3.3.9). Catalysed by malate synthase: aceB (DM39_2114), glcB (DM39_5033).
(6) (S)-Malate <=> Oxaloacetate. (S)-Malate + NAD+ <=> Oxaloacetate + NADH + H+ (R00342, EC 1.1.1.37). Catalysed by malate dehydrogenase: mdh (DM39_3991).

Further reactions:
Acetyl-CoA => Acetoacetyl-CoA. 2 Acetyl-CoA <=> CoA + Acetoacetyl-CoA (R00238, EC 2.3.1.9). Catalysed by acetyl-CoA C-acetyltransferase: DM39_2864, DM39_4932, DM39_3656, DM39_4152, DM39_4160, DM39_1752, DM39_5590, DM39_6807, DM39_1869, DM39_6224, DM39_6230, DM39_6439, DM39_6905.
Acetoacetyl-CoA => (R)-3-Hydroxybutanoyl-CoA. (R)-3-Hydroxybutanoyl-CoA + NADP+ <=> Acetoacetyl-CoA + NADPH + H+ (R01977, EC 1.1.1.36). Catalysed by acetoacetyl-CoA reductase: phbB-1 (DM39_2863), phbB-1 (DM39_1751).
2-Phosphoglycolate => Glycolate. 2-Phosphoglycolate + H2O <=> Glycolate + Orthophosphate (R01334, EC 3.1.3.18). Catalysed by phosphoglycolate phosphatase: gph (DM39_343), DM39_951, DM39_5737.
Glycolate + Oxygen <=> Glyoxylate + Hydrogen peroxide (R00475, EC 1.1.3.15). Catalysed by glycolate dehydrogenase FAD-linked subunit: DM39_543, DM39_5037; glycolate dehydrogenase FAD-binding subunit: DM39_542, DM39_5036; glycolate dehydrogenase iron-sulfur subunit: DM39_541, DM39_5035.
Hydrogen peroxide => Oxygen. 2 Hydrogen peroxide <=> Oxygen + 2 H2O (R00009, EC 1.11.1.6). Catalysed by catalase: DM39_3289, DM39_6717.
Glycine => L-Serine. 5,10-Methylenetetrahydrofolate + Glycine + H2O <=> Tetrahydrofolate + L-Serine (R00945, EC 2.1.2.1). Catalysed by glycine hydroxymethyltransferase: glyA2 (DM39_5538), DM39_614, DM39_4973, glyA2 (DM39_6810).
Hydroxypyruvate => D-Glycerate. D-Glycerate + NAD+ <=> Hydroxypyruvate + NADH + H+ (R01388, EC 1.1.1.81). Catalysed by glyoxylate/hydroxypyruvate/2-ketogluconate reductase: ghrB (DM39_1697), DM39_942; glyoxylate/hydroxypyruvate reductase: DM39_3054.
Hydroxypyruvate => D-Glycerate. D-Glycerate + NADP+ <=> Hydroxypyruvate + NADPH + H+ (R01392, EC 1.1.1.79, 1.1.1.81). Catalysed by glyoxylate/hydroxypyruvate/2-ketogluconate reductase: ghrB, DM39_942; glyoxylate/hydroxypyruvate reductase: DM39_3054.
Glycine => Ammonia. Glycine + Tetrahydrofolate + NAD+ <=> 5,10-Methylenetetrahydrofolate + Ammonia + CO2 + NADH + H+ (R01221, EC 1.4.1.27). Catalysed by glycine cleavage system P protein (glycine dehydrogenase): gcvP (DM39_31), gcvP (DM39_6811); dihydrolipoyl dehydrogenase: lpdA (DM39_1401), lpdA (DM39_2208), lpdA (DM39_6350); glycine cleavage system T protein (aminomethyltransferase): gcvT (DM39_33), gcvT (DM39_6809); glycine cleavage system H protein: gcvH (DM39_32), gcvH (DM39_6812).
Glyoxylate => 2-Hydroxy-3-oxopropanoate. 2 Glyoxylate <=> 2-Hydroxy-3-oxopropanoate + CO2 (R00013, EC 4.1.1.47). Catalysed by tartronate-semialdehyde synthase: gcl (DM39_1840).
Oxalate => Formate. Oxalate <=> Formate + CO2 (R00522, EC 4.1.1.2). Catalysed by oxalate decarboxylase: oxdD (DM39_6059).
Formate <=> CO2. Formate + NAD+ <=> H+ + CO2 + NADH (R00519, EC 1.17.1.9). Catalysed by formate dehydrogenase major subunit: DM39_3938, DM39_3939, DM39_867; formate dehydrogenase iron-sulfur subunit: DM39_868, fdxH (DM39_3937); formate dehydrogenase subunit delta: DM39_866; formate dehydrogenase subunit gamma: DM39_869, DM39_3936.
Glycolaldehyde <=> Glycolate. Glycolaldehyde + NAD+ + H2O <=> Glycolate + NADH + H+ (R01333, EC 1.2.1.21). Catalysed by lactaldehyde dehydrogenase / glycolaldehyde dehydrogenase: aldA (DM39_4738).
Glycolate <=> Glyoxylate. Glycolate + NADP+ <=> Glyoxylate + NADPH + H+ (R00465, EC 1.1.1.79). Catalysed by glyoxylate/hydroxypyruvate/2-ketogluconate reductase: ghrB, DM39_942; glyoxylate/hydroxypyruvate reductase: DM39_3054.
Glycolate => Glyoxylate. Glycolate + Acceptor <=> Glyoxylate + Reduced acceptor (R00476, EC 1.1.99.14). Catalysed by glycolate dehydrogenase FAD-linked subunit: DM39_543, DM39_5037; glycolate dehydrogenase FAD-binding subunit: DM39_542, DM39_5036; glycolate dehydrogenase iron-sulfur subunit: DM39_541, DM39_5035.
L-Glutamate => L-Glutamine. ATP + L-Glutamate + Ammonia <=> ADP + Orthophosphate + L-Glutamine (R00253, EC 6.3.1.2). Catalysed by glutamine synthetase: DM39_3087, glnA (DM39_2222), DM39_2245, DM39_5714.
Hydroxypyruvate <=> 2-Hydroxy-3-oxopropanoate (R01394, EC 5.3.1.22). Catalysed by hydroxypyruvate isomerase: hyi (DM39_1841).
D-Glycerate <=> 2-Hydroxy-3-oxopropanoate. D-Glycerate + NAD+ <=> 2-Hydroxy-3-oxopropanoate + NADH + H+ (R01745, EC 1.1.1.60). Catalysed by 2-hydroxy-3-oxopropionate reductase: DM39_1842.
D-Glycerate <=> 2-Hydroxy-3-oxopropanoate. D-Glycerate + NADP+ <=> 2-Hydroxy-3-oxopropanoate + NADPH + H+ (R01747, EC 1.1.1.60). Catalysed by 2-hydroxy-3-oxopropionate reductase: DM39_1842.
D-Glycerate => 2-Phospho-D-glycerate. D-Glycerate + ATP <=> 2-Phospho-D-glycerate + ADP (R08572, EC 2.7.1.165). Catalysed by glycerate 2-kinase: DM39_1896; glycerate 2-kinase: DM39_5586.
Acetate => Acetyl-CoA. ATP + Acetate + CoA <=> AMP + Diphosphate + Acetyl-CoA (R00235, EC 6.2.1.1). Catalysed by acetyl-CoA synthetase: acs (DM39_2285), DM39_1196, DM39_6805, DM39_5641, DM39_6440.
4-Hydroxy-2-oxoglutarate <=> Pyruvate + Glyoxylate (R00470, EC 4.1.3.42). Catalysed by 2-dehydro-3-deoxyphosphogluconate aldolase / (4S)-4-hydroxy-2-oxoglutarate aldolase: eda (DM39_469).
N-Formylderivatives => Formate. N-Formyl-L-glutamate + H2O <=> Formate + L-Glutamate (R00525, EC 3.5.1.68). Catalysed by N-formylglutamate deformylase: hutG (DM39_2247).
N-Formylderivatives => Formate. 10-Formyltetrahydrofolate + H2O <=> Formate + Tetrahydrofolate (R00944, EC 3.5.1.10). Catalysed by formyltetrahydrofolate deformylase: purU (DM39_2873), purU (DM39_5558).
N-Formylderivatives => Formate. L-Formylkynurenine + H2O <=> Formate + L-Kynurenine (R01959, EC 3.5.1.9). Catalysed by arylformamidase: DM39_4555, DM39_5135; arylformamidase: kynB (DM39_2661).
meso-Tartaric acid <=> 2-Hydroxy-3-oxosuccinate. meso-Tartaric acid + NAD+ <=> 2-Hydroxy-3-oxosuccinate + NADH + H+ (R02545, EC 1.1.1.93). Catalysed by tartrate dehydrogenase/decarboxylase / D-malate dehydrogenase: DM39_4989, DM39_5587, DM39_6557.
(R,R)-Tartaric acid <=> 2-Hydroxy-3-oxosuccinate. (R,R)-Tartaric acid + NAD+ <=> 2-Hydroxy-3-oxosuccinate + NADH + H+ (R06180, EC 1.1.1.93). Catalysed by tartrate dehydrogenase/decarboxylase / D-malate dehydrogenase: DM39_4989, DM39_5587, DM39_6557.

Modules complete in this genome:
Glyoxylate cycle (M00012)
Glycine cleavage system (M00621)
